One subsystem of EMBL GEMs Blochmannia endosymbiont of Polyrhachis Hedomyrma turneri 675, a genome-scale metabolic model of Blochmannia endosymbiont of Polyrhachis Hedomyrma turneri 675: 69 reactions and 38 genes.
The model file names no subsystems; reactions are grouped by the subsystem or pathway that their identifiers have in BiGG, VMH, KEGG or MetaCyc, so a group may be only a fragment of its pathway.

1. 4-amino-4-deoxychorismate synthase, EC 2.6.1.85
   Chorismate + L-Glutamine => 4-amino-4-deoxychorismate + L-Glutamate  (cytosol)
   Genes: WP_046288904.1 and WP_046289008.1

2. 4-aminobenzoate synthase, EC 4.1.3.38
   4-amino-4-deoxychorismate => 4-Aminobenzoate + H+ + Pyruvate  (cytosol)
   Genes: WP_046288871.1

3. Dihydropteroate synthase, EC 2.5.1.15
   4-Aminobenzoate + 6-hydroxymethyl-dihydropterin pyrophosphate => Dihydropteroate + Diphosphate  (cytosol)
   Genes: WP_082086672.1

4. Dihydrofolate synthase, EC 6.3.2.17
   ATP + Dihydropteroate + L-Glutamate => ADP + 7,8-Dihydrofolate + H+ + Phosphate  (cytosol)
   Genes: WP_046288949.1

5. Dihydrofolate reductase, EC 1.5.1.3
   7,8-Dihydrofolate + H+ + Nicotinamide adenine dinucleotide phosphate - reduced <=> Nicotinamide adenine dinucleotide phosphate + 5,6,7,8-Tetrahydrofolate  (cytosol)
   Genes: WP_046288656.1

6. 1-deoxy-D-xylulose 5-phosphate synthase, EC 2.2.1.7
   Glyceraldehyde 3-phosphate + H+ + Pyruvate => CO2 + 1-deoxy-D-xylulose 5-phosphate  (cytosol)
   Genes: WP_046289095.1

7. 1-deoxy-D-xylulose reductoisomerase, EC 1.1.1.267
   1-deoxy-D-xylulose 5-phosphate + H+ + Nicotinamide adenine dinucleotide phosphate - reduced => 2-C-methyl-D-erythritol 4-phosphate + Nicotinamide adenine dinucleotide phosphate  (cytosol)

8. 2-C-methyl-D-erythritol 4-phosphate cytidylyltransferase, EC 2.7.7.60
   2-C-methyl-D-erythritol 4-phosphate + CTP + H+ => 4-(cytidine 5'-diphospho)-2-C-methyl-D-erythritol + Diphosphate  (cytosol)

9. 4-(cytidine 5'-diphospho)-2-C-methyl-D-erythritol kinase, EC 2.7.1.148
   4-(cytidine 5'-diphospho)-2-C-methyl-D-erythritol + ATP => 2-phospho-4-(cytidine 5'-diphospho)-2-C-methyl-D-erythritol + ADP + H+  (cytosol)

10. 2-C-methyl-D-erythritol 2,4-cyclodiphosphate synthase, EC 4.6.1.12
   2-phospho-4-(cytidine 5'-diphospho)-2-C-methyl-D-erythritol => 2-C-methyl-D-erythritol 2,4-cyclodiphosphate + CMP  (cytosol)

11. 2C-methyl-D-erythritol 2,4 cyclodiphosphate dehydratase
   2-C-methyl-D-erythritol 2,4-cyclodiphosphate + 2 Flavodoxin reduced + H+ => 2 Flavodoxin semi oxidized + 1-hydroxy-2-methyl-2-(E)-butenyl 4-diphosphate + H2O  (cytosol)

12. 1-hydroxy-2-methyl-2-(E)-butenyl 4-diphosphate reductase (dmpp), EC 1.17.1.2
   H+ + 1-hydroxy-2-methyl-2-(E)-butenyl 4-diphosphate + Nicotinamide adenine dinucleotide - reduced => Dimethylallyl diphosphate + H2O + Nicotinamide adenine dinucleotide  (cytosol)
   Genes: WP_046288852.1

13. Dimethylallyltranstransferase, EC 2.5.1.1
   Dimethylallyl diphosphate + Isopentenyl diphosphate => Geranyl diphosphate + Diphosphate  (cytosol)

14. Geranyltranstransferase, EC 2.5.1.10
   Geranyl diphosphate + Isopentenyl diphosphate => Farnesyl diphosphate + Diphosphate  (cytosol)

15. Octaprenyl pyrophosphate synthase, EC 2.5.1.90
   Farnesyl diphosphate + 5 Isopentenyl diphosphate => All-trans-Octaprenyl diphosphate + 5 Diphosphate  (cytosol)
   Genes: WP_046288632.1

16. 1,4-dihydroxy-2-naphthoate octaprenyltransferase
   1,4-Dihydroxy-2-naphthoate + All-trans-Octaprenyl diphosphate => 2-Demethylmenaquinone 8 + CO2 + H+ + Diphosphate  (cytosol)

17. S-adenosylmethione:2-demethylmenaquinone methyltransferase
   2-Demethylmenaquinone 8 + S-Adenosyl-L-methionine => S-Adenosyl-L-homocysteine + H+ + Menaquinone 8  (cytosol)
   Genes: WP_046289151.1

18. Hydroxybenzoate octaprenyltransferase, EC 2.5.1.39
   4-Hydroxybenzoate + All-trans-Octaprenyl diphosphate => 3-Octaprenyl-4-hydroxybenzoate + Diphosphate  (cytosol)
   Genes: WP_046289064.1

19. Octaprenyl-hydroxybenzoate decarboxylase, EC 4.1.1.98
   3-Octaprenyl-4-hydroxybenzoate + H+ => 2-Octaprenylphenol + CO2  (cytosol)
   Genes: WP_046288847.1 or WP_046289052.1 or (WP_046288847.1 and WP_046289052.1)

20. 2-Octaprenylphenol hydroxylase
   2-Octaprenylphenol + 0.5 O2 => 2-Octaprenyl-6-hydroxyphenol  (cytosol)
   Genes: WP_046289150.1

21. Undecaprenyl diphosphate synthase, EC 2.5.1, 2.5.1.31, 2.5.1.
   Farnesyl diphosphate + 8 Isopentenyl diphosphate => 8 Diphosphate + Undecaprenyl diphosphate  (cytosol)
   Genes: WP_046288778.1

22. 1-hydroxy-2-methyl-2-(E)-butenyl 4-diphosphate reductase (ipdp), EC 1.17.1.2
   H+ + 1-hydroxy-2-methyl-2-(E)-butenyl 4-diphosphate + Nicotinamide adenine dinucleotide - reduced => H2O + Isopentenyl diphosphate + Nicotinamide adenine dinucleotide  (cytosol)
   Genes: WP_046288852.1

23. Pyridoxine 5'-phosphate synthase
   1-deoxy-D-xylulose 5-phosphate + Nicotinamide adenine dinucleotide + O-Phospho-4-hydroxy-L-threonine => CO2 + H+ + 2 H2O + Nicotinamide adenine dinucleotide - reduced + Pyridoxine 5'-phosphate + Phosphate  (cytosol)
   Genes: WP_046288659.1 and WP_046289139.1

24. Pyridoxine 5'-phosphate oxidase, EC 1.4.3.5
   O2 + Pyridoxine 5'-phosphate => Hydrogen peroxide + Pyridoxal 5'-phosphate  (cytosol)
   Genes: WP_082086680.1

25. D-alanine transaminase
   D-Alanine + Pyridoxal 5'-phosphate => Pyridoxamine 5'-phosphate + Pyruvate  (cytosol)
   Genes: WP_046288985.1

26. Hypothetical enyme, EC 3.1.3.74
   H2O + Pyridoxamine 5'-phosphate => Phosphate + Pyridoxamine  (cytosol)

27. Pyridoxamine 5'-phosphate oxidase, EC 1.4.3.5
   H2O + O2 + Pyridoxamine 5'-phosphate => Hydrogen peroxide + Ammonium + Pyridoxal 5'-phosphate  (cytosol)
   Genes: WP_082086680.1

28. Alanine transaminase
   L-Alanine + Pyridoxal 5'-phosphate => Pyridoxamine 5'-phosphate + Pyruvate  (cytosol)
   Genes: WP_046288985.1

29. Pyridoxal 5-phosphate phosphatase, EC 3.1.3.74
   H2O + Pyridoxal 5'-phosphate => Phosphate + Pyridoxal  (cytosol)
   Genes: WP_046289015.1

30. Pyridoxal kinase, EC 2.7.1.35
   ATP + Pyridoxal => ADP + H+ + Pyridoxal 5'-phosphate  (cytosol)

31. Glutamyl-tRNA synthetase, EC 6.1.1.24
   ATP + L-Glutamate + TRNA (Glu) => AMP + L-Glutamyl-tRNA(Glu) + Diphosphate  (cytosol)
   Genes: WP_046288958.1

32. Glutamyl-tRNA reductase, EC 1.2.1.70
   L-Glutamyl-tRNA(Glu) + H+ + Nicotinamide adenine dinucleotide phosphate - reduced => L-Glutamate 1-semialdehyde + Nicotinamide adenine dinucleotide phosphate + TRNA (Glu)  (cytosol)

33. Glutamate-1-semialdehyde aminotransferase, EC 5.4.3.8
   L-Glutamate 1-semialdehyde <=> 5-Amino-4-oxopentanoate  (cytosol)

34. Porphobilinogen synthase, EC 4.2.1.24
   2 5-Amino-4-oxopentanoate => H+ + 2 H2O + Porphobilinogen  (cytosol)

35. Hydroxymethylbilane synthase, EC 4.3.1.8
   H2O + 4 Porphobilinogen => Hydroxymethylbilane + 4 Ammonium  (cytosol)
   Genes: WP_046289018.1

36. Uroporphyrinogen-III synthase, EC 4.2.1.75
   Hydroxymethylbilane => H2O + Uroporphyrinogen III  (cytosol)
   Genes: WP_046289019.1

37. Uroporphyrinogen methyltransferase, EC 2.1.1.107
   2 S-Adenosyl-L-methionine + Uroporphyrinogen III => 2 S-Adenosyl-L-homocysteine + Dihydrosirohydrochlorin + H+  (cytosol)
   Genes: WP_046288691.1

38. Sirohydrochlorin dehydrogenase (NAD), EC 1.3.1.76
   Dihydrosirohydrochlorin + Nicotinamide adenine dinucleotide => H+ + Nicotinamide adenine dinucleotide - reduced + Sirohydrochlorin  (cytosol)
   Genes: WP_046288691.1

39. Sirohydrochlorin ferrochelatase, EC 4.99.1.4
   Fe2+ + Sirohydrochlorin => 3 H+ + Siroheme  (cytosol)
   Genes: WP_046288691.1

40. O-Phospho-4-hydroxy-L-threonine:2-oxoglutarate aminotransferase, EC 2.6.1.52
   L-Glutamate + 2-Oxo-3-hydroxy-4-phosphobutanoate <=> 2-Oxoglutarate + O-Phospho-4-hydroxy-L-threonine  (cytosol)
   Genes: WP_046288854.1

41. 4-Hydroxy-L-threonine synthase, EC 4.2.3.1
   H2O + O-Phospho-4-hydroxy-L-threonine => 4-Hydroxy-L-threonine + Phosphate  (cytosol)
   Genes: WP_046288646.1

42. 4-Hydroxy-L-threonine kinase, EC 2.7.1
   4-Hydroxy-L-threonine + ATP => ADP + H+ + O-Phospho-4-hydroxy-L-threonine  (cytosol)
   Genes: WP_046288645.1

43. S-adenosylmethione:2-demthylmenaquinole methyltransferase (menaquinone 8), EC 2.1.1.163
   2-Demethylmenaquinol 8 + S-Adenosyl-L-methionine => S-Adenosyl-L-homocysteine + H+ + Menaquinol 8  (cytosol)
   Genes: WP_046289151.1

44. Biotin synthase, EC 2.8.1.6
   Dethiobiotin + 2 Sulfur <=> Biotin + Hydrogen sulfide  (cytosol)

45. Chorismate pyruvate lyase, EC 4.1.3.40
   Chorismate => 4-Hydroxybenzoate + Pyruvate  (cytosol)

46. Dihydroneopterin aldolase reversible, EC 4.1.2.25
   Dihydroneopterin <=> 6-hydroxymethyl dihydropterin + Glycolaldehyde  (cytosol)
   Genes: WP_046288612.1

47. 6-hydroxymethyl-dihydropterin pyrophosphokinase, EC 2.7.6.3
   6-hydroxymethyl dihydropterin + ATP => 6-hydroxymethyl-dihydropterin pyrophosphate + AMP + H+  (cytosol)
   Genes: WP_046288680.1

48. Erythrose 4-phosphate dehydrogenase, EC 1.2.1.72
   D-Erythrose 4-phosphate + H2O + Nicotinamide adenine dinucleotide <=> 4-Phospho-D-erythronate + 2 H+ + Nicotinamide adenine dinucleotide - reduced  (cytosol)
   Genes: WP_046288900.1

49. Erythronate 4-phosphate (4per) dehydrogenase, EC 1.1.1.290
   4-Phospho-D-erythronate + Nicotinamide adenine dinucleotide <=> H+ + Nicotinamide adenine dinucleotide - reduced + 2-Oxo-3-hydroxy-4-phosphobutanoate  (cytosol)
   Genes: WP_046288952.1

50. FAD reductase, EC 1.5.1.45
   Flavin adenine dinucleotide oxidized + H+ + Nicotinamide adenine dinucleotide phosphate - reduced => Flavin adenine dinucleotide reduced + Nicotinamide adenine dinucleotide phosphate  (cytosol)
   Genes: WP_046288688.1 and WP_046288689.1

51. Flavin reductase, EC 1.5.1.41
   H+ + Nicotinamide adenine dinucleotide phosphate - reduced + Riboflavin => Nicotinamide adenine dinucleotide phosphate + Reduced riboflavin  (cytosol)
   Genes: WP_046288688.1 and WP_046288689.1

52. Glutathione hydralase (periplasmic), EC 3.4.19, 3.4.19.13
   Reduced glutathione + H2O => Cys-Gly + L-Glutamate  (periplasm)

53. GTP cyclohydrolase I, EC 3.5.4.16
   GTP + H2O => 2-Amino-4-hydroxy-6-(erythro-1,2,3-trihydroxypropyl)dihydropteridine triphosphate + Formate + H+  (cytosol)
   Genes: WP_046288931.1

54. NAD diphosphatase, EC 3.6.1.9
   H2O + Nicotinamide adenine dinucleotide => AMP + 2 H+ + NMN  (cytosol)
   Genes: WP_046288959.1

55. Nicotinamide-nucleotide adenylyltransferase, EC 2.7.7.18
   ATP + H+ + NMN => Nicotinamide adenine dinucleotide + Diphosphate  (cytosol)

56. NAD synthase (nh3), EC 6.3.1.5
   ATP + Deamino-NAD+ + Ammonium => AMP + H+ + Nicotinamide adenine dinucleotide + Diphosphate  (cytosol)

57. Nmn hydrolysis, EC 3.1.3.5
   H2O + NMN => Phosphate + N Ribosylnicotinamide C11H15N2O5  (extracellular space)
   Genes: WP_046288689.1

58. Naphthoate synthase, EC 4.1.3.36
   O-Succinylbenzoyl-CoA => Coenzyme A + 1,4-Dihydroxy-2-naphthoate  (cytosol)

59. Riboflavin kinase, EC 2.7.1.26
   ATP + Riboflavin => ADP + FMN + H+  (cytosol)
   Genes: WP_046288650.1

60. FMN adenylyltransferase, EC 2.7.7.2
   ATP + FMN + H+ => Flavin adenine dinucleotide oxidized + Diphosphate  (cytosol)
   Genes: WP_046288650.1

61. FMN reductase, EC 1.5.1.39
   FMN + H+ + Nicotinamide adenine dinucleotide phosphate - reduced => Reduced FMN + Nicotinamide adenine dinucleotide phosphate  (cytosol)
   Genes: WP_046288688.1 and WP_046288689.1

62. Ribosylnicotinamide kinase, EC 2.7.1.22
   ATP + N Ribosylnicotinamide C11H15N2O5 => ADP + H+ + NMN  (cytosol)

63. Thiamine kinase, EC 2.7.1.89
   ATP + Thiamin => ADP + H+ + Thiamin monophosphate  (cytosol)

64. Thiamine-phosphate kinase, EC 2.7.4.16
   ATP + Thiamin monophosphate => ADP + Thiamine diphosphate  (cytosol)
   Genes: WP_046288740.1

65. 5'-deoxyadenosine nuclosidase
   5'-Deoxyadenosine + H2O => 5'-deoxyribose + Adenine  (cytosol)

66. Biotin synthase
   [2Fe-2S] iron-sulfur cluster + S-Adenosyl-L-methionine + Dethiobiotin => [2Fe-1S] desulfurated iron-sulfur cluster + Biotin + 5'-Deoxyadenosine + H+ + L-Methionine  (cytosol)

67. ISC [2Fe-2S] regeneration
   [2Fe-1S] desulfurated iron-sulfur cluster + IscS with bound sulfur + IscU scaffold protein => 4 H+ + IscS sulfur acceptor protein + IscU with bound [2Fe-2S] cluster  (cytosol)

68. ISC Cysteine desulfuration
   L-Cysteine + IscS sulfur acceptor protein => L-Alanine + IscS with bound sulfur  (cytosol)
   Genes: WP_046289137.1

69. ISC [2Fe-2S] Transfer
   4 H+ + IscU with bound [2Fe-2S] cluster => [2Fe-2S] iron-sulfur cluster + IscU scaffold protein  (cytosol)

Subsystem: Cofactor and Prosthetic Group Biosynthesis